One subsystem of AGORA2 Bacillus cereus VD169, a genome-scale metabolic model of Bacillus cereus VD169, version 2.01: 5 reactions and 2 genes.

1. GD1b synthase
   CMP-N-acetyl-beta-neuraminate(2-) + ganglioside GM1 <=> CMP + GD1b + H+  (cytosol)
   Genes: IKA_RS19660

2. GD2 synthase
   N-Acetyl-D-galactosaminyl-1,4-beta-N-acetylneuraminyl-2,3-alpha-D- galactosyl-1,4-beta-D-glucosylceramide + CMP-N-acetyl-beta-neuraminate(2-) <=> CMP + GD2 + H+  (cytosol)
   Genes: IKA_RS19660

3. GQ1 synthase
   CMP-N-acetyl-beta-neuraminate(2-) + GT1a <=> CMP + GQ1 + H+  (cytosol)
   Genes: IKA_RS19660

4. GT1b synthase
   CMP-N-acetyl-beta-neuraminate(2-) + N-acetylneuraminosyl-D-galactosyl-N-acetyl-D-galactosaminyl-(N-acetylneuraminosyl)-D-galactosyl-D-glucosylceramide dianion <=> CMP + GT1b + H+  (cytosol)
   Genes: IKA_RS19660

5. Sialidase, Cytosol (Neu2)
   GT1b + H2O => N-acetylneuraminate + GD1b  (cytosol)
   Genes: IKA_RS17505
   MetaNetX MNXR85310

Genes: IKA_RS19660, IKA_RS17505

Subsystem: O-glycan degradation